Pathway: Caprolactam degradation - Actinoalloteichus sp. AHMU CJ021
KEGG pathway acta00930
Organism: Actinoalloteichus sp. AHMU CJ021 (Prokaryotes > Bacteria > Actinomycetota > Actinoalloteichus)
Derived from the reference map by orthology, which does not show that the pathway is active here.
Only part of this genome's gene assignments is listed here.
Class: Metabolism > Xenobiotics biodegradation and metabolism

## Reactions
  5-Carboxy-2-pentenoyl-CoA => (3S)-3-Hydroxyadipyl-CoA. 5-Carboxy-2-pentenoyl-CoA + H2O <=> (3S)-3-Hydroxyadipyl-CoA (R06942, EC 4.2.1.17). Catalysed by enoyl-CoA hydratase: C1701_00620, C1701_06630.
